Phosphatidylethanolamine Biosynthesis PE(22:5(4Z,7Z,10Z,13Z,16Z)/20:5(5Z,8Z,11Z,14Z,17Z)) (PW133329)

Organism: Mus musculus
Category: Metabolic
Propagated by homology from PW016642

Summary:
Phosphatidylethanolamines (PE) are a class of phospholipids that incorporate a phosphoric acid headgroup into a diacylglycerol backbone. They are the second most abundant phospholipid in eukaryotic cell membranes, and contrary to phosphatidylcholine, it is concentrated with phosphatidylserine in the cell membrane's inner leaflet. In Homo sapiens, there exist two phosphatidylethanolamine biosynthesis pathways. In the visualization, all enzymes that are dark green in colour are membrane-localized. The first pathway synthesizes phosphatidylethanolamine from ethanolamine via the Kennedy pathway. First, the cytosol-localized enzyme choline/ethanolamine kinase catalyzes the conversion of choline into phosphocholine. Second, choline-phosphate cytidylyltransferase, localized to the endoplasmic reticulum membrane, catalyzes the conversion of phosphocholine to CDP-choline. Last, choline/ethanolaminephosphotransferase catalyzes phosphatidylcholine biosynthesis from CDP-choline. It requires either magnesium or manganese ions as cofactors. Phosphatidylethanolamine is also synthesized from phosphatidylserine at the mitochondrial inner membrane by phosphatidylserine decarboxylase. Phosphatidylserine, itself, is synthesized using a base-exchange reaction with phosphatidylcholine. This reaction is catalyzed by phosphatidylserine synthase which is located in the endoplasmic reticulum membrane.

Proteins:
Ethanolamine-phosphate cytidylyltransferase (Pcyt2, Q922E4)

Metabolites:
Adenosine diphosphate; Adenosine triphosphate; Carbon dioxide; CDP-ethanolamine; Choline; Cytidine monophosphate; Cytidine triphosphate; DG(22:5(4Z,7Z,10Z,13Z,16Z)/20:5(5Z,8Z,11Z,14Z,17Z)/0:0); Ethanolamine; Hydrogen Ion; L-Serine; O-Phosphoethanolamine; PC(22:5(4Z,7Z,10Z,13Z,16Z)/20:5(5Z,8Z,11Z,14Z,17Z)); PE(22:5(4Z,7Z,10Z,13Z,16Z)/20:5(5Z,8Z,11Z,14Z,17Z)); Phosphatidylcholine; PS(22:5(4Z,7Z,10Z,13Z,16Z)/20:5(5Z,8Z,11Z,14Z,17Z)); Pyrophosphate

Reactions among these elements:
1. Ethanolamine + Adenosine triphosphate => O-Phosphoethanolamine + Adenosine diphosphate + Hydrogen Ion; enzyme: Choline/ethanolamine kinase (Chka)
2. Cytidine triphosphate + O-Phosphoethanolamine => Pyrophosphate + CDP-ethanolamine; enzyme: Ethanolamine-phosphate cytidylyltransferase (Pcyt2)
3. CDP-ethanolamine + DG(22:5(4Z,7Z,10Z,13Z,16Z)/20:5(5Z,8Z,11Z,14Z,17Z)/0:0) => Cytidine monophosphate + PE(22:5(4Z,7Z,10Z,13Z,16Z)/20:5(5Z,8Z,11Z,14Z,17Z)); enzyme: Choline/ethanolaminephosphotransferase
4. PC(22:5(4Z,7Z,10Z,13Z,16Z)/20:5(5Z,8Z,11Z,14Z,17Z)) + L-Serine => Choline + PS(22:5(4Z,7Z,10Z,13Z,16Z)/20:5(5Z,8Z,11Z,14Z,17Z)); enzyme: Phosphatidylserine synthase
5. PS(22:5(4Z,7Z,10Z,13Z,16Z)/20:5(5Z,8Z,11Z,14Z,17Z)) => PE(22:5(4Z,7Z,10Z,13Z,16Z)/20:5(5Z,8Z,11Z,14Z,17Z)) + Carbon dioxide; enzyme: Phosphatidylserine decarboxylase